One subsystem of AGORA2 Escherichia coli O26 H11 str CVM9942, a genome-scale metabolic model of Escherichia coli O26 H11 str CVM9942, version 2.01: 14 reactions and 14 genes.

reaction | equation | compartment | EC | gene rule | PMID
4-amino-5-hydroxymethyl-2-methylpyrimidine synthetase | 5-amino-1-(5-phospho-D-ribosyl)imidazole + Water -> 4-Amino-5-hydroxymethyl-2-methylpyrimidine + glycolaldehyde + 0.5 O2 + hydrogenphosphate | cytosol | - | BC14_RS24530 | -
hydroxymethylpyrimidine kinase (ATP) | 4-Amino-5-hydroxymethyl-2-methylpyrimidine + ATP -> 4-Amino-2-methyl-5-phosphomethylpyrimidine + ADP + proton | cytosol | 2.7.1.49 | BC14_RS26355 | -
phosphomethylpyrimidine kinase | 4-Amino-2-methyl-5-phosphomethylpyrimidine + ATP -> 2-Methyl-4-amino-5-hydroxymethylpyrimidine diphosphate + ADP | cytosol | 2.7.4.7 | 1165949.3.4891_18.peg | -
thiamine-phosphate diphosphorylase | 2-Methyl-4-amino-5-hydroxymethylpyrimidine diphosphate + 4-Methyl-5-(2-phosphoethyl)-thiazole + proton -> Diphosphate + Thiamin monophosphate | cytosol | 2.5.1.3 | BC14_RS24535 | -
Thiamin Phosphatase | Water + Thiamin monophosphate -> hydrogenphosphate + Thiamin | cytosol | 3.1.3.1, 3.1.3.100, 3.1.3.2 | - | -
thiamine kinase | ATP + Thiamin -> ADP + proton + Thiamin monophosphate | cytosol | 2.7.1.89 | BC14_RS25035 | -
thiamine-phosphate kinase | ATP + Thiamin monophosphate -> ADP + Thiamine diphosphate | cytosol | 2.7.4.16 | BC14_RS09355 | -
Thiamine-phosphate diphosphorylase | 2-Methyl-4-amino-5-hydroxymethylpyrimidine diphosphate + 4-Methyl-5-[2-(phosphonooxy)ethyl]-1,3-thiazole-2-carboxylate + 2 proton <-> Carbon dioxide + Diphosphate + Thiamin monophosphate | cytosol | - | 1165949.3.4523_5.peg | -
4-amino-2-methyl-5-phosphomethylpyrimidine synthetase | 5-amino-1-(5-phospho-D-ribosyl)imidazole + Water + Nicotinamide adenine dinucleotide -> 4-Amino-2-methyl-5-phosphomethylpyrimidine + 2 Formate + 3 proton + Nicotinamide adenine dinucleotide - reduced | cytosol | - | - | -
4-amino-2-methyl-5-phosphomethylpyrimidine synthetase | 5-amino-1-(5-phospho-D-ribosyl)imidazole + S-Adenosyl-L-methionine -> 4-Amino-2-methyl-5-phosphomethylpyrimidine + carbon monoxide + 5-Deoxyadenosine + Formate + 2 proton + L-methionine | cytosol | - | 1165949.3.4522_16.peg | -
hydroxyethylthiazole kinase | 4-Methyl-5-(2-hydroxyethyl)-thiazole + ATP -> 4-Methyl-5-(2-phosphoethyl)-thiazole + ADP + proton | cytosol | 2.7.1.50 | BC14_RS26360 | -
tRNA uracil 4-sulfurtransferase | Adenylyl-[ThiS protein] + S-sulfanylcysteine-[IscS protein] + Nicotinamide adenine dinucleotide phosphate - reduced <-> AMP + HS-[IscS protein] + Nicotinamide adenine dinucleotide phosphate + Thiocarboxy-[ThiS protein] | cytosol | - | 1165949.3.1779_21.peg | -
Thiazole synthase | 1-deoxy-D-xylulose 5-phosphate + Iminoglycine + Thiocarboxy-[ThiS protein] <-> 2-[(2R,5Z)-2-Carboxy-4-methylthiazol-5(2H)-ylidene]ethyl phosphate + 2 Water + proton + [ThiS protein] | cytosol | - | 1165949.3.4526.peg | -
thiazole phosphate synthesis | ATP + L-cysteine + 1-deoxy-D-xylulose 5-phosphate + L-tyrosine -> 4-Hydroxy-benzyl alcohol + 4-Methyl-5-(2-phosphoethyl)-thiazole + L-alanine + AMP + Carbon dioxide + Water + proton + Diphosphate | cytosol | - | BC14_RS24545 and unknown gene and BC14_RS24540 and unknown genes and BC14_RS24550 | -

Genes: BC14_RS24530, 1165949.3.4522_16.peg, 1165949.3.4526.peg, BC14_RS26360, BC14_RS26355, 1165949.3.4891_18.peg, 1165949.3.1779_21.peg, BC14_RS24545, BC14_RS24540, BC14_RS24550, BC14_RS25035, BC14_RS09355, BC14_RS24535, 1165949.3.4523_5.peg

Subsystem: Thiamine metabolism